One subsystem of AGORA2 Escherichia coli MP021017 3, a genome-scale metabolic model of Escherichia coli MP021017 3, version 2.01: 581 reactions and 113 genes.

1. Demand for ATP, Cytosolic
   ATP + H2O → ADP + H+ + phosphate  (cytosol)

2. DNA replication
   → DNA replication  (cytosol)
   Genes: unknown gene and ECMP0210173_RS18395 and ECMP0210173_RS03390 and (ECMP0210173_RS07805 or WP_001295576.1) and unknown gene and ECMP0210173_RS22695 and (WP_000059111.1 or ECMP0210173_RS22120) and unknown gene and ECMP0210173_RS06785 and (WP_001689820.1 or ECMP0210173_RS13470) and unknown genes and ECMP0210173_RS23330 and (WP_000290789.1 or ECMP0210173_RS00160 or ECMP0210173_RS23975) and ECMP0210173_RS04120 and unknown genes and (ECMP0210173_RS22105 or WP_000072067.1) and ECMP0210173_RS14315 and ECMP0210173_RS02275 and (WP_000918827.1 or ECMP0210173_RS18580) and ECMP0210173_RS18330 and ECMP0210173_RS22115

3. Protein biosynthesis
   → Protein biosynthesis  (cytosol)
   Genes: ECMP0210173_RS19820 and ECMP0210173_RS19790 and ECMP0210173_RS19795 and ECMP0210173_RS19800 and ECMP0210173_RS14255 and ECMP0210173_RS19195 and ECMP0210173_RS19395 and ECMP0210173_RS18575 and ECMP0210173_RS19825 and ECMP0210173_RS19840 and ECMP0210173_RS21530 and ECMP0210173_RS19200 and ECMP0210173_RS19745 and ECMP0210173_RS10575 and ECMP0210173_RS19850 and ECMP0210173_RS10560 and ECMP0210173_RS01455 and ECMP0210173_RS19815 and ECMP0210173_RS19780 and ECMP0210173_RS20180 and ECMP0210173_RS23570 and ECMP0210173_RS15785 and ECMP0210173_RS19760 and ECMP0210173_RS19785 and ECMP0210173_RS19755 and ECMP0210173_RS24715 and ECMP0210173_RS19805 and ECMP0210173_RS19080 and ECMP0210173_RS02295 and ECMP0210173_RS19855 and ECMP0210173_RS06735 and ECMP0210173_RS05630 and ECMP0210173_RS11510 and ECMP0210173_RS21535 and ECMP0210173_RS12835 and ECMP0210173_RS23565 and (WP_001402578.1 or ECMP0210173_RS19685) and ECMP0210173_RS15020 and ECMP0210173_RS25010 and ECMP0210173_RS19720 and unknown gene and ECMP0210173_RS09910 and ECMP0210173_RS19400 and ECMP0210173_RS23575 and ECMP0210173_RS15770 and ECMP0210173_RS24720 and ECMP0210173_RS16295 and ECMP0210173_RS21110 and unknown gene and ECMP0210173_RS01440 and ECMP0210173_RS22125 and ECMP0210173_RS23335 and ECMP0210173_RS10565 and ECMP0210173_RS04130 and ECMP0210173_RS03640 and ECMP0210173_RS05820 and unknown gene and ECMP0210173_RS19965 and ECMP0210173_RS11385 and ECMP0210173_RS10590 and ECMP0210173_RS19845 and ECMP0210173_RS19835 and ECMP0210173_RS24705 and ECMP0210173_RS21105 and ECMP0210173_RS19775 and ECMP0210173_RS19830 and ECMP0210173_RS19735 and ECMP0210173_RS10580 and (ECMP0210173_RS17535 or ECMP0210173_RS24320) and ECMP0210173_RS19810 and ECMP0210173_RS19765 and ECMP0210173_RS19960 and ECMP0210173_RS19740 and ECMP0210173_RS02200 and ECMP0210173_RS19770 and ECMP0210173_RS19730 and unknown gene

4. RNA transcription
   → RNA transcription  (cytosol)
   Genes: ECMP0210173_RS23580 and (WP_001690075.1 or ECMP0210173_RS11690 or WP_001689746.1 or ECMP0210173_RS18585) and ECMP0210173_RS13935 and ECMP0210173_RS19725 and ECMP0210173_RS18530 and ECMP0210173_RS15775 and (ECMP0210173_RS22130 or WP_024197414.1) and (ECMP0210173_RS19100 or WP_001031057.1) and ECMP0210173_RS23585 and unknown genes and ECMP0210173_RS15565

Boundary reactions, cytosol, leaves the system: 4-Hydroxy-benzyl alcohol; 5-deoxyribose; 5-Methylthio-D-ribose; S-Adenosyl-4-methylthio-2-oxobutanoate; glycolaldehyde; Hydroquinone; Sodium; Biotin; 5-Deoxyadenosine; glycine betaine; KDO(2)-lipid IV(A) with laurate; [ThiS protein].

Boundary reactions, cytosol, both ways: 4,5-dihydroxy-2,3-pentanedione; Produced biomass; 5,6-Dimethylbenzimidazole; Sulfur; Thiocarboxy-[ThiS protein].

Boundary reactions, extracellular space, both ways: 1,5-Diaminopentane; 1-hydroxy S-ibuprofen; 1-hydroxy S-ibuprofen-glucuronide; 1-OH-midazolam-glucuronide; 1-OH-midazolam; 2-Dehydro-3-deoxy-D-gluconate; 2-Demethylmenaquinone 8; 2-hydroxy-atorvastatin-acid / ortho-hydroxy-atorvastatin acid; 2-hydroxy-atorvastatin-acyl-glucuronide; 2-hydroxy-atorvastatin-lactone / ortho-hydroxy-atorvastatin lactone; 2-hydroxy-atorvastatin-lactone-glucuronide; 2-hydroxy-S-ibuprofen; 2-hydroxy S-ibuprofen-glucuronide; 2-Hydroxyphenylacetate; 2-Oxobutanoate; 2-Hydroxycarbamazepine; 2-Hydroxy Carbamazepine Glucuronide; 2-Hydroxymetronidazole; 2-Hydroxymetronidazole Glucuronide; (3,4-dihydroxyphenyl)acetate; L-dopa; 3-hydroxy S-ibuprofen; 3-hydroxy S-ibuprofen-glucuronide; 3-Hydroxyphenylacetate; 3-methoxy-acetaminophen; 3-Hydroxycarbamazepine; 3-Hydroxy Carbamazepine Glucuronide; 3-Hydroxydesloratadine; 3-Hydroxydesloratadine Glucuronide; 3-Hydroxy N-Desethylamiodarone (3-Hydroxy_MDEA) (M8); 3-Hydroxy N-Desethylamiodarone Glucuronide (3-Hydroxy_MDEA_Glc) (M15); 3-Hydroxymorphinan; 3-Hydroxymorphinan O-Glucuronide; 4-Aminobutanoate; 4-Aminobenzoate; 4-Dehydroxytempol; 4-Dehydroxytempol 1-O-Glucuronide; 4-OH-midazolam-glucuronide; 4-Hydroxydiclofenac; 4-Hydroxydiclofenac Glucuronide; 4-Hydroxybenzyl Ketoprofen; 4-Hydroxybenzyl Ketoprofen Glucuronide; 4-Hydroxy Levamisole (M1); 4-Hydroxy Levamisole Glucuronide; 4-Hydroxymethamphetamine; 4-Hydroxymethamphetamine Glucuronide; 4-Hydroxypropanolol; 4-Hydroxypropranolol Glucuronide; 4-Hydroxytriazolam; 4-Hydroxy Triazolam Glucuronide; 4-Hydroxyvoriconazole; 4-Hydroxyvoriconazole Glucuronide; 4-OH-midazolam; 5-Aminosalicylic Acid (Mesalamine); 5-Fluorouracil; 5-Methyltetrahydrofolate; 5-Hydroxy-Sulfapyridine; 5-Hydroxy-Sulfapyridine-O-Glucuronide; 5-hydroxy-fluvastatin; 5-hydroxy-fluvastatin-glucuronide; 6-beta-OH-gliclazide; 6-beta-OH-gliclazide-glucuronide; 6-hydroxy-fluvastatin; 6-hydroxy-fluvastatin-glucuronide; 7-Aminoclonazepam; 7-beta-OH-gliclazide; 7-beta-OH-gliclazide-glucuronide; 7-Dehydrochenodeoxycholate; 3alpha,12alpha-Dihydroxy-7-oxo-5beta-cholanate; 7-hydroxy-Efavirenz; 7-hydroxy-Efavirenz Glucuronide; 8,14-Dihydroxyefavirenz; 8,14-Dihydroxyefavirenz Glucuronide; 8-hydroxy-Efavirenz; 8-hydroxy-Efavirenz Glucuronide; chenodeoxycholate; L-cysteate(1-); N-Hydroxylated Phenacetin; N-Hydroxylated Phenacetin Glucuronide; R-6-Hydroxywarfarin; R-6-Hydroxywarfarin Glucuronate; R-7-Hydroxywarfarin; R-7-Hydroxy Warfarin Glucuronate; R-8-Hydroxywarfarin; R-8-Hydroxywarfarin Glucuronate; S-4-Hydroxywarfarin; S-4-Hydroxywarfarin Glucuronate; S-6-Hydroxywarfarin; S-6-Hydroxywarfarin Glucuronate; Acetate; N-Acetyl-5-Aminosalicylic Acid; Acetyl 4-Aminobenzoylglycine; Acetyl 4-Aminobenzoylglycine Glucuronide; Acetoacetate; Acetaldehyde; N-acetyl-D-glucosamine; N-Acetylisoniazid; acetaminophen/ paracetamol; Acetaminophen Glucuronide; Acetaminophen glucuronide; Adenosine; Adenosylcobalamin; 2-Oxoglutarate; D-alanine; L-alanine; L-alanyl-L-aspartate; L-alanyl-L-glutamine; L-alanyl-L-glutamate; L-alanylglycine; L-alanyl-L-histidine; L-alanyl-L-leucine; L-alanyl-L-threonine; Allantoin; 4-Hydroxyalprazolam; 4-Hydroxyalprazolam Glucuronide; Alpha-Hydroxyalprazolam; Alpha-Hydroxyalprazolam Glucuronide; Desmethylalfentanil (AM14); Desmethylalfentanil Glucuronide (AM14 Glucuronide); AM1c (cyclosporine); AM1c-glucuronide (cyclosporine); N-(4-Hydroxyphenyl)Propanamide (AM5); N-(4-Hydroxyphenyl)Propanamide Glucuronide (AM5 Glucuronide); Desmethylnoralfentanil (AM6); Desmethylnoralfentanil Glucuronide (AM6 Glucuronide); Amiodarone; Carboxylamiodarone (M12); Carboxylamiodarone Glucuronide (M19); Amiodarone Glucuronide (M16); 4-Aminobenzoylglycine; 4-Aminobenzoylglycine Glucuronide; Oxidation Product Of M3 M6; Amantadine M6 Glucuronide; 7-Amino Nitrozepam; L-arabinose; Arbutin; L-arginine; L-asparagine; arsenite; arsenate; L-aspartate; atorvastatin-acid; atorvastatin-acyl-glucuronide / G2; atorvastatin-ether-glucuronide -G1; atorvastatin-lactone; atorvastatin-lactone-ether-glucuronide / G3; (Bis-(P-Hydroxyphenyl)-Pyridyl-2-Methane; Bis-(P-Hydroxy-Phenyl)-Pyridyl-2-Methane Glucuronide; BILR 355; BILR M10.

Boundary reactions, extracellular space, both ways: BILR M12; BILR M14; BILR M15; BILR M16; BILR M7; Bosentan; Bosentan Glucuronide; Biotin; Butyrate; butanesulfonate; benzoate; Benzoic Acid Glucuronide; Benzamide; calcium(2+); S-carboxy ibuprofen; S-carboxy ibuprofen glucuronide; Cob(I)alamin; Cob(II)alamin; Carbamazepine; Carbamazepine Glucuronide; Cadmium; CD6168; CD6168 Glucuronide; L-cysteinylglycine; Chloramphenicol; Chloramphenicol 3-Glucuronide; Choline; Cholate; Citrate; Chloride; Celecoxib; Carboxycelecoxib; Carboxycelecoxib Glucuronide; Celecoxib Glucuronide; Clopidogrel Carboxylic Acid; Clopidogrel Acyl-Beta-D-Glucuronide; Carbon dioxide; Co2+; L-Carnitine; cerivastatin-M1; cerivastatin-M23; cytosine; crotonobetaine; Cu2+; cerivastatin-M1-glucuronide; cerivastatin-M23-glucuronide; Cytidine; Clonazepam; Deaminated Amiodarone (M5); Deaminated Amiodarone Glucuronide (M14); 2-deoxyadenosine; Diclofenac; Diclofenac Acyl Glucuronide; deoxycholic acid; Deoxycytidine; Di-N-Desethylamiodarone (DDEA); Di-N-Desethylamiodarone Glucuronide Conjugate (DDEA_Glc); Desmethylastemizole; Desmethylastemozole Glucuronide; Gemcitabine; 2,2-Difluorodeoxyuridine; glycochenodeoxycholate; Deoxyguanosine; 5,6-Dihydro-5-fluorouracil; 2,3-dihydroxicinnamic acid; 3-(2,3-Dihydroxyphenyl)propanoate; Digoxin; Digoxin 16-Glucuronide; Deoxyinosine; Deleobuvir; Deleobuvir Glucuronide; Dimethylamine; Dimethyl sulfide; Dimethyl sulfoxide; 5-O-Desmethyl Donepezil; 6-O-Desmethyldonepezil; Donepezil Metabolite M11; Donepezil Metabolite M12; Donepezil Metabolite M13; Donepezil Metabolite M14; Donepezil Metabolite M9; Etravarine Dihydroxylated (M4, M5, M6); Etravarine Dihydroxylated Glucuronide; Dihydroxyvoriconazole; Dihydroxyvoriconazole Glucuronide; Dopamine; 2-deoxy-D-ribose; Deoxyuridine; Dextrorphan; Dextrorphan O-Glucuronide; Efavirenz; Efavirenz Glucuronide; Eltrombopag; Eltrombopag Glucuronide (M2); Eltrombopag M3 (Glucuronide Conjugate); Eltrombopag M4 (Glucuronide Conjugate); Estradiol c; 17beta-estradiol 3-glucosiduronic acid; Estriol c; 16-Glucuronide-estriol; Estrone cytosol; estrone 3-glucosiduronic acid; Ethanolamine; ethanesulfonate; Ethanol; Ezetimibe; Ezetimibe Glucuronide; formaldehyde; 5-Fluorocytosine; Fe2+; Fe3+; Ferrichrome; Folate; Formate; D-Fructose; D-Fructuronate; L-Fucose 1-phosphate; Fumarate; fluvastatin; fluvstatin-glucuronide; des-isopropyl-dihydro-fluvastatin-tetranor; des-isopropyl-dihydro-fluvastatin-tetranor-glucuronide; D-Glucose 6-phosphate; D-Galactose; D-Galactarate; D-Galactonate; galactitol; D-Galacturonate; D-Glucosamine; gamma-butyrobetaine; glycocholate; glucuronide-conjugate of 3-methoxy-acetaminophen; D-glucose; D-gluconate; D-glucarate(2-); D-glucuronate; L-glutamine; Galantamine; Galantamine Glucuronide; L-glutamate; Glycine; Glycyl-L-asparagine; Glycyl-L-aspartate; glycine betaine; Glycerol; Glycerol 3-phosphate; Gly-Cys; Glycyl-L-glutamine; Glycyl-L-glutamate; Glycylleucine.

Boundary reactions, extracellular space, both ways: Glycyl-L-methionine; Glycylphenylalanine; Glycylproline; Glycyl-L-tyrosine; Gemfibrozil; Gemfibrozil 1-O-Beta-Glucuronide; Gemfibrozil M1 (4-Ring Hydroxylated Metabolite); Gemfibrozil M2 (Benzyl Alcohol Metabolite); Gemfibrozil M3 (Benzoic Acid Metabolite); M3 Glucuronide; M2 Glucuronide; M1 Glucuronide; Guanosine; glucuronide-thiomethyl-acetaminophen conjugate; proton; Hydrogen; Water; Hexadecanoate (n-C16:0); hexanesulfonate; Hg2+; L-histidine; Hesperetin; Hesperetin 3,7-Diglucuronide; Hesperetin 3-O-Glucuronide (Aglycone Of Hesperidin); Hesperetin 3-O-Sulfate; Hesperetin 3-O-Glucuronide 7-Sulfate; Hesperetin 7-O-Glucuronide (Aglycone Of Hesperidin); Hesperetin 7-O-Sulfate; Hesperetin 7-O-Glucuronide 3-Sulfate; Hypoxanthine; ibuprofen-S; ibuprofen acyl glucuronide; L-Idonate; L-isoleucine; Indomethacin; Indomethacin Glucuronide; indole-3-acetate; Indole; Inosine; Indinavir; Indanyl Glucuronide M1; Isethionic acid; Isoniazid; Isosorbide 5-Mononitrate; Isosorbide 5-Mononitrate 2-Beta-D-Glucuronide; potassium; Ketoprofen (2-(3-Benzoylphenyl)Propionic Acid); Ketoprofen Glucuronide; D-lactate; L-lactate; Lactulose; Lactose; L-leucine; Losartan-E3174/ losartan-M6; Losartan; Losartan-N1-glucuronide; Losartan-M4 (glucuronide derivative); Losartan-N2-glucuronide / Losartan-M7; L-lysine; L-malate; Maltose; Maltohexaose; maltotriose; D-Mannose; D-Mannose 6-phosphate; mannotriose (beta-1,4); Midazolam; Midazolam Glucuronide; Midazolam-Glucuronide; Melibiose; methanol; D-Methionine; L-methionine; L-methionyl-L-alanine; L-methionine-R-sulfoxide; L-Methionine Sulfoxide; magnesium; Misonidazole; Misonidazole Glucuronide; Mn2+; D-Mannitol; 3-(n-Morpholino)Propanesulfonic Acid; Menaquinone 7; Menaquinone 8; Morphine; Morphine 3-Glucuronide; Morphine 6-Glucuronide; methanesulfonate; Metronidazole; Metronidazole Beta-D-Glucuronide; Sodium; Nicotinate; Nicotinamide; Nitrosochloramphenicol; Ammonium; NMN; Nitrite; Nitrate; Nisoldipine (M5); Nisoldipine (M5) Glucuronide; Norverapamil; Norverapamil Glucuronide; Nitrazepam, Benzalin, Neozepam; O2; octadecanoate (n-C18:0); O-Desmethylepigalantamine; O-Desmethylepigalantamine Glucuronide; O-Desmethylgalantamine; O-Desmethylgalantamine Glucuronide; Etravarine Monohydroxylated (M1, M2, M3); Etravarine Monohydroxylated Glucuronide (M7); P-Hydroxyphenobarbital; Phenobarbital O-Glucuronide; Ornithine; oxalate(2-); phenylacetate; Lead; p-Cresol; L-phenylalanine; Protoheme; p-hydroxyphenylpropionic acid; 3-(3-Hydroxyphenyl)Propionate Glucuronide; Phenacetin Glucuronide; hydrogenphosphate; Pimelate; (R)-Pantothenate; Propionate; Diphosphate; Phenylpropanoate; L-proline; Probenecid; Probenecid Acyl Beta-D-Glucuronide; Prontosil; Prontosil Glucuronide; Propranolol; Propranolol Glucuronide; Paroxetine Mi; Paroxetine Mii; Paroxetine Mii Glucuronide; Paroxetine Mi Glucuronide; Putrescine; pitavastatin; pitavastatin-glucuronide; pravastatin; pravastatin glucuronide; Pyridoxamine; Pyridoxal; Pyridoxine; R406; Lactam N-Glucuronide Of R406.

Boundary reactions, extracellular space, both ways: R529; Glucuronide R529; R788 (Fostamatinib); Regorafenib; regorafenib-N-ß-glucuronide; Repaglinide; Repaglinide Acyl-Beta-D-Glucuronide; D-ribose; Riboflavin; SKF 104557 (N-Despropyl Ropinirole); SKF 104557 Carbamyl Glucuronide; SKF 96990; SKF 96990 Glucuronide; Hydroxy Ropinirole; SKF 89124 Glucuronide; rosuvastatin; rosuvastatin-glucuronide; Salicin; Sb-611855 (Intermediate Of M3); Sb_Y (Intermediate Of M4); D-glucitol; SCH 488128; SCH 57871; SCH 57871 Glucuronide; selenate; selenite; D-serine; L-serine; Nw 1689 (N-Dealkylated Safinamide); Nw 1689 Acyl Glucuronide; Sulfathiazole; Sulfathiazole Glucuronide; Siroheme; simvastatin-acyl-glucuronide; 2-Sulfamoylacetylphenol; 2-Sulfamoylacetylphenol Glucuronide; simvastatin dihydroxy acid form; SN-38; SN38 glucuronide; sulfate; Spermidine; Sulfinpyrazone; Sulfinpyrazone Glucuronide; Sulfinpyrazone Sulfone; Sulfinpyrazone Sulfone Glucuronide; Sitagliptin; Sitagliptin M3 (Ether Glucuronide Conjugate Of A Hydroxylated Derivative); Sitagliptin M4 (N-Carbomyl Glucuronide Conjugate); Stachyose; Succinate; Sucrose; sulfoacetate; D-Tagaturonate; N-(2-Methyl-3-Chlorophenyl)-Anthranilic Acid; Taurine; taurocholate; taurochenodeoxycholate; Taurodeoxycholic acid; Troglitazone; Troglitazone Glucuronide; 5,6,7,8-Tetrahydrofolate; Thiamin; L-threonine; thiomethyl-sulphoxide-conjugate-acetaminophen; Thymidine; Tolfenamic Acid; Tolfenamic Acid 1A; Tolfenamic Acid 1B; Tolfenamic Acid 1X; Tolfenamic Acid 2; Tolfenamic Acid 2A; Tolfenamic Acid 3; Tolfenamic Acid 4; N-(2-Hydroxymethyl-3-Chlorophenyl)-Anthranilic Acid; N-(2-Hydroxymethyl-3-Chloro-4-Hydroxyphenyl)-Anthranilic Acid; N-(2-Formyl-3-Chlorophenyl) Anthranilic Acid; N-(2-Methyl-3- Chloro-4-Hydroxyphenyl)-Anthranilic Acid; Tolfenamic Acid M4A; N-(2-Methyl-3-Chloro-5-Hydroxyphenyl)-Anthranilic Acid; Tolfenamic Acid M5A; Tolfenamic Acid M5B; N-(2-Carboxy-3-Chlorophenyl)-Anthranilic Acid; N-(2-Methyl-3-Chloro-4-Metoxyphenyl)-Anthranilic Acid; Telmisartan; Telmisartan Glucuronide; trimethylamine; thiomethyl-conjugate-acetaminophen; Trimethylamine N-oxide; Tolcapone; Tolcapone N-Acetyl Amino Metabolite; Tolcapone N-Acetyl Amino Glucuronide; Tolcapone Amine Derivative; Tolcapone Amine Glucuronide; Tolcapone 3-Beta-D-Glucuronide; Tempol 1-O-Glucuronide And 4-O-Glucoside; Tempol 4-O-Glucoside; Tempol 4-O-Glucuronide; Tempol Hydroxylamine; Trehalose; L-tryptophan; thiomethyl-sulphoxide-acetaminophen-glucuronide; thiosulfate(2-); tetradecanoate (n-C14:0); L-tyrosine; uracil; Uridine; L-valine; Xanthine; aldehydo-D-xylose; Zinc.

Genes: ECMP0210173_RS18395, ECMP0210173_RS03390, ECMP0210173_RS07805, WP_001295576.1, ECMP0210173_RS22695, WP_000059111.1, ECMP0210173_RS22120, ECMP0210173_RS06785, WP_001689820.1, ECMP0210173_RS13470, ECMP0210173_RS23330, WP_000290789.1, ECMP0210173_RS00160, ECMP0210173_RS23975, ECMP0210173_RS04120, ECMP0210173_RS22105, WP_000072067.1, ECMP0210173_RS14315, ECMP0210173_RS02275, WP_000918827.1, ECMP0210173_RS18580, ECMP0210173_RS18330, ECMP0210173_RS22115, ECMP0210173_RS19820, ECMP0210173_RS19790, ECMP0210173_RS19795, ECMP0210173_RS19800, ECMP0210173_RS14255, ECMP0210173_RS19195, ECMP0210173_RS19395, ECMP0210173_RS18575, ECMP0210173_RS19825, ECMP0210173_RS19840, ECMP0210173_RS21530, ECMP0210173_RS19200, ECMP0210173_RS19745, ECMP0210173_RS10575, ECMP0210173_RS19850, ECMP0210173_RS10560, ECMP0210173_RS01455, ECMP0210173_RS19815, ECMP0210173_RS19780, ECMP0210173_RS20180, ECMP0210173_RS23570, ECMP0210173_RS15785, ECMP0210173_RS19760, ECMP0210173_RS19785, ECMP0210173_RS19755, ECMP0210173_RS24715, ECMP0210173_RS19805, ECMP0210173_RS19080, ECMP0210173_RS02295, ECMP0210173_RS19855, ECMP0210173_RS06735, ECMP0210173_RS05630, ECMP0210173_RS11510, ECMP0210173_RS21535, ECMP0210173_RS12835, ECMP0210173_RS23565, WP_001402578.1, ECMP0210173_RS19685, ECMP0210173_RS15020, ECMP0210173_RS25010, ECMP0210173_RS19720, ECMP0210173_RS09910, ECMP0210173_RS19400, ECMP0210173_RS23575, ECMP0210173_RS15770, ECMP0210173_RS24720, ECMP0210173_RS16295, ECMP0210173_RS21110, ECMP0210173_RS01440, ECMP0210173_RS22125, ECMP0210173_RS23335, ECMP0210173_RS10565, ECMP0210173_RS04130, ECMP0210173_RS03640, ECMP0210173_RS05820, ECMP0210173_RS19965, ECMP0210173_RS11385, ECMP0210173_RS10590, ECMP0210173_RS19845, ECMP0210173_RS19835, ECMP0210173_RS24705, ECMP0210173_RS21105, ECMP0210173_RS19775, ECMP0210173_RS19830, ECMP0210173_RS19735, ECMP0210173_RS10580, ECMP0210173_RS17535, ECMP0210173_RS24320, ECMP0210173_RS19810, ECMP0210173_RS19765, ECMP0210173_RS19960, ECMP0210173_RS19740, ECMP0210173_RS02200, ECMP0210173_RS19770, ECMP0210173_RS19730, ECMP0210173_RS23580, WP_001690075.1, ECMP0210173_RS11690, WP_001689746.1, ECMP0210173_RS18585, ECMP0210173_RS13935, ECMP0210173_RS19725, ECMP0210173_RS18530, ECMP0210173_RS15775, ECMP0210173_RS22130, WP_024197414.1, ECMP0210173_RS19100, WP_001031057.1, ECMP0210173_RS23585, ECMP0210173_RS15565

Subsystem: Exchange/demand reaction